Butanoate metabolism in Ferrimonas balearica (strain DSM 9799 / CCM 4581 / PAT)
Subsystem of Path2Models BMID000000140271, a genome-scale metabolic model of Ferrimonas balearica (strain DSM 9799 / CCM 4581 / PAT). It holds 24 reactions and 37 genes.
The model assigns no subsystems; reactions are grouped by the KEGG pathway of their KEGG reaction, so a group may be only a fragment of its pathway. Arrows are two-way because the pipeline did not curate directions.

1. Butanoyl-CoA:oxygen 2-oxidoreductase, EC 1.3.3.6, 1.3.8.1, 1.3.8.7, 1.3.99.-, 1.3.99.2, 1.3.99.3
   H(+) + crotonoyl-CoA(4-) + FADH2 <-> H(+) + butanoyl-CoA + FAD  (intracellular)
   Genes: fadE [Fbal_2271]

2. butanal:NAD+ oxidoreductase (CoA-acylating), EC 1.2.1.10, 1.2.1.57
   H(+) + NADH(2-) + butanoyl-CoA <-> butanal + CoA + NAD(+)  (intracellular)
   Genes: adhE [Fbal_1490]

3. R03545, EC 1.1.1.-
   H(+) + butanal + NADPH <-> butan-1-ol + NADP(+)  (intracellular)

4. R03544, EC 1.1.1.-
   H(+) + NADH(2-) + butanal <-> butan-1-ol + NAD(+)  (intracellular)

5. (S)-3-Hydroxybutanoyl-CoA:NAD+ oxidoreductase, EC 1.1.1.157, 1.1.1.211, 1.1.1.35
   H(+) + NADH(2-) + acetoacetyl-CoA(4-) <-> (S)-3-hydroxybutanoyl-CoA(4-) + NAD(+)  (intracellular)
   Genes: fadB [Fbal_0012] or fadJ [Fbal_2630]

6. (S)-3-Hydroxybutanoyl-CoA hydro-lyase, EC 4.2.1.-, 4.2.1.116, 4.2.1.17, 4.2.1.55
   H2O + crotonoyl-CoA(4-) <-> (S)-3-hydroxybutanoyl-CoA(4-)  (intracellular)
   Genes: fadB [Fbal_0012] or fadJ [Fbal_2630] or MetaCyc_GHY2_1067_MONOMER or MetaCyc_GHY2_3407_MONOMER

7. (S)-3-Hydroxybutanoyl-CoA 3-epimerase, EC 5.1.2.3
   (R)-3-hydroxybutanoyl-CoA(4-) <-> (S)-3-hydroxybutanoyl-CoA(4-)  (intracellular)
   Genes: fadB [Fbal_0012] or fadJ [Fbal_2630] or MetaCyc_GHY2_12_MONOMER

8. (S)-3-Hydroxybutanoyl-CoA:NADP+ oxidoreductase, EC 1.1.1.157, 1.1.1.35
   H(+) + acetoacetyl-CoA(4-) + NADPH <-> (S)-3-hydroxybutanoyl-CoA(4-) + NADP(+)  (intracellular)
   Genes: fadB [Fbal_0012] or fadJ [Fbal_2630]

9. Succinate-semialdehyde:NADP+ oxidoreductase, EC 1.2.1.16, 1.2.1.79
   2 H(+) + succinate(2-) + NADPH <-> 4-oxobutanoate + H2O + NADP(+)  (intracellular)
   Genes: FBAL_RS02250 [Fbal_0431] or MetaCyc_GHY2_450_MONOMER

10. (R)-3-Hydroxybutanoyl-CoA:NADP+ oxidoreductase, EC 1.1.1.36
   H(+) + acetoacetyl-CoA(4-) + NADPH <-> (R)-3-hydroxybutanoyl-CoA(4-) + NADP(+)  (intracellular)
   Genes: phbB [Fbal_3526]

11. R04254, EC 2.3.1.-
   CoA + poly(3-hydroxybutyrate) <-> (R)-3-hydroxybutanoyl-CoA(4-)  (intracellular)
   Genes: phaC [Fbal_0387]

12. (3R)-3-Hydroxybutanoyl-CoA hydro-lyase, EC 1.1.1.36, 4.2.1.55
   H2O + crotonoyl-CoA(4-) <-> (R)-3-hydroxybutanoyl-CoA(4-)  (intracellular)
   Genes: MetaCyc_GHY2_1066_MONOMER

13. butanal:NADP+ oxidoreductase (CoA-acylating), EC 1.2.1.10, 1.2.1.57
   H(+) + butanoyl-CoA + NADPH <-> butanal + CoA + NADP(+)  (intracellular)

14. Succinate-semialdehyde:NAD+ oxidoreductase, EC 1.2.1.16, 1.2.1.24
   2 H(+) + NADH(2-) + succinate(2-) <-> 4-oxobutanoate + H2O + NAD(+)  (intracellular)
   Genes: FBAL_RS02250 [Fbal_0431]

15. Butanoyl-CoA:(acceptor) 2,3-oxidoreductase, EC 1.3.1.44, 1.3.8.1, 1.3.99.2
   H(+) + NADH(2-) + crotonoyl-CoA(4-) <-> butanoyl-CoA + NAD(+)  (intracellular)
   Genes: fadE [Fbal_2271]

16. Butanoyl-CoA:acetate CoA-transferase, EC 2.8.3.8
   acetyl-CoA(4-) + butyrate <-> butanoyl-CoA + acetate  (intracellular)
   Genes: MetaCyc_GHY2_1033_MONOMER

17. 4-aminobutanoate:2-oxoglutarate aminotransferase, EC 2.6.1.19
   4-oxobutanoate + L-glutamate <-> 4-aminobutanoate + 2-oxoglutarate  (intracellular)
   Genes: MetaCyc_GHY2_3543_MONOMER

18. succinyl-CoA:acetoacetate CoA-transferase, EC 2.8.3.5
   acetoacetate + succinyl-CoA(5-) <-> acetoacetyl-CoA(4-) + succinate(2-)  (intracellular)
   Genes: FBAL_RS05115 [Fbal_0988] or FBAL_RS05120 [Fbal_0989]

19. Acetyl-CoA:acetyl-CoA C-acetyltransferase, EC 2.3.1.16, 2.3.1.9
   CoA + acetoacetyl-CoA(4-) <-> 2 acetyl-CoA(4-)  (intracellular)
   Genes: FBAL_RS05260 [Fbal_1018]

20. (S)-3-hydroxy-3-methylglutaryl-CoA acetoacetate-lyase (acetyl-CoA-forming), EC 4.1.3.4
   acetoacetate + acetyl-CoA(4-) <-> (3S)-3-hydroxy-3-methylglutaryl-CoA(5-)  (intracellular)
   Genes: FBAL_RS05125 [Fbal_0990] or MetaCyc_GHY2_1035_MONOMER

21. Acetyl-CoA:formate C-acetyltransferase, EC 1.97.1.4, 2.3.1.54
   CoA + pyruvate <-> acetyl-CoA(4-) + formate  (intracellular)
   Genes: pflB [Fbal_2550] or aceE [Fbal_0370] or aceF [Fbal_0371] or lpdA [Fbal_0372] or MetaCyc_GHY2_2644_MONOMER

22. pyruvate:ferredoxin 2-oxidoreductase (CoA-acetylating), EC 1.2.7.-, 1.2.7.1
   H(+) + CO(2) + reduced ferredoxin + acetyl-CoA(4-) <-> CoA + oxidized ferredoxin + pyruvate  (intracellular)
   Genes: aceE [Fbal_0370] or aceF [Fbal_0371] or lpdA [Fbal_0372] or pflB [Fbal_2550]

23. pyruvate:pyruvate acetaldehydetransferase (decarboxylating), EC 2.2.1.6, 4.1.3.18
   H(+) + 2 pyruvate <-> CO(2) + 2-acetyllactate  (intracellular)
   Genes: ilvM [Fbal_3649] or ilvG [Fbal_3650] or MetaCyc_GHY2_3789_MONOMER or MetaCyc_GHY2_3790_MONOMER

24. Succinate:ubiquinone oxidoreductase, EC 1.3.5.1
   succinate(2-) + Ubiquinone <-> Ubiquinol + fumarate(2-)  (intracellular)
   Genes: FBAL_RS02375 [Fbal_0456] or FBAL_RS02380 [Fbal_0457] or FBAL_RS02385 [Fbal_0458] or FBAL_RS09145 [Fbal_1806] or FBAL_RS11495 [Fbal_2260] or FBAL_RS12695 [Fbal_2488] or sdhA [Fbal_2489] or sdhD [Fbal_2490] or sdhC [Fbal_2491]